lipid remodeling, cold stress in an organism or community that the file does not name (part 2 of 3)
Subsystem of Model Exported from COBRA Toolbox (emilpaulitz/PCM), a genome-scale metabolic model of an organism or community that the file does not name. It holds 304 reactions and 2 genes.

104. phytyl ester synthase (PES_pg147_EXP_2), EC 2.3.1.-
   [FA0705] CoA 18:3(9Z,12Z,15Z) [Linolenoyl-CoA] [chloroplastMembrane] + [GL0201] DG(18:3(9Z,12Z,15Z)/16:2(7Z,10Z)), prokaryotic [chloroplastMembrane] + 0.461181 prot_G00703 [chloroplast] → Coenzyme A [chloroplast] + [GL0301] TG(16:2(7Z,10Z)_18:3(9Z,12Z,15Z)_18:3(9Z,12Z,15Z)) [plastoglobuli]
   Genes: ATTaz_0_3G35880

105. phytyl ester synthase (PES_pg148_EXP_1), EC 2.3.1.-
   [FA0705] CoA 18:3(9Z,12Z,15Z) [Linolenoyl-CoA] [chloroplastMembrane] + [GL0201] DG(18:3(9Z,12Z,15Z)/16:3(7Z,10Z,13Z)), prokaryotic [chloroplastMembrane] + 0.459252 prot_G00003 [chloroplast] → Coenzyme A [chloroplast] + [GL0301] TG(16:3(7Z,10Z,13Z)_18:3(9Z,12Z,15Z)_18:3(9Z,12Z,15Z)) [plastoglobuli]
   Genes: ATTaz_0_1G50320

106. phytyl ester synthase (PES_pg148_EXP_2), EC 2.3.1.-
   [FA0705] CoA 18:3(9Z,12Z,15Z) [Linolenoyl-CoA] [chloroplastMembrane] + [GL0201] DG(18:3(9Z,12Z,15Z)/16:3(7Z,10Z,13Z)), prokaryotic [chloroplastMembrane] + 0.461181 prot_G00703 [chloroplast] → Coenzyme A [chloroplast] + [GL0301] TG(16:3(7Z,10Z,13Z)_18:3(9Z,12Z,15Z)_18:3(9Z,12Z,15Z)) [plastoglobuli]
   Genes: ATTaz_0_3G35880

107. phytyl ester synthase (PES_pg149_EXP_1), EC 2.3.1.-
   [FA0705] CoA 18:3(9Z,12Z,15Z) [Linolenoyl-CoA] [chloroplastMembrane] + [GL0201] DG(18:1(9Z)_18:2(9Z,12Z)) [chloroplastMembrane] + 0.459252 prot_G00003 [chloroplast] → Coenzyme A [chloroplast] + [GL0301] TG(18:1(9Z)_18:2(9Z,12Z)_18:3(9Z,12Z,15Z)) [plastoglobuli]
   Genes: ATTaz_0_1G50320

108. phytyl ester synthase (PES_pg149_EXP_2), EC 2.3.1.-
   [FA0705] CoA 18:3(9Z,12Z,15Z) [Linolenoyl-CoA] [chloroplastMembrane] + [GL0201] DG(18:1(9Z)_18:2(9Z,12Z)) [chloroplastMembrane] + 0.461181 prot_G00703 [chloroplast] → Coenzyme A [chloroplast] + [GL0301] TG(18:1(9Z)_18:2(9Z,12Z)_18:3(9Z,12Z,15Z)) [plastoglobuli]
   Genes: ATTaz_0_3G35880

109. phytyl ester synthase (PES_pg14_EXP_1), EC 2.3.1.-
   [FA0706] 16:0-acp [Hexadecanoyl-[acyl-carrier-protein]] [chloroplast] + [GL0201] DG(18:3(9Z,12Z,15Z)/16:2(7Z,10Z)), prokaryotic [chloroplastMembrane] + 0.459252 prot_G00003 [chloroplast] → holo-[acyl-carrier-protein] [chloroplast] + [GL0301] TG(16:0_16:2(7Z,10Z)_18:3(9Z,12Z,15Z)) [plastoglobuli]
   Genes: ATTaz_0_1G50320

110. phytyl ester synthase (PES_pg14_EXP_2), EC 2.3.1.-
   [FA0706] 16:0-acp [Hexadecanoyl-[acyl-carrier-protein]] [chloroplast] + [GL0201] DG(18:3(9Z,12Z,15Z)/16:2(7Z,10Z)), prokaryotic [chloroplastMembrane] + 0.461181 prot_G00703 [chloroplast] → holo-[acyl-carrier-protein] [chloroplast] + [GL0301] TG(16:0_16:2(7Z,10Z)_18:3(9Z,12Z,15Z)) [plastoglobuli]
   Genes: ATTaz_0_3G35880

111. phytyl ester synthase (PES_pg150_EXP_1), EC 2.3.1.-
   [FA0705] CoA 18:3(9Z,12Z,15Z) [Linolenoyl-CoA] [chloroplastMembrane] + [GL0201] DG(18:2(9Z,12Z)/18:2(9Z,12Z)) [chloroplastMembrane] + 0.459252 prot_G00003 [chloroplast] → Coenzyme A [chloroplast] + [GL0301] TG(18:2(9Z,12Z)_18:2(9Z,12Z)_18:3(9Z,12Z,15Z)) [plastoglobuli]
   Genes: ATTaz_0_1G50320

112. phytyl ester synthase (PES_pg150_EXP_2), EC 2.3.1.-
   [FA0705] CoA 18:3(9Z,12Z,15Z) [Linolenoyl-CoA] [chloroplastMembrane] + [GL0201] DG(18:2(9Z,12Z)/18:2(9Z,12Z)) [chloroplastMembrane] + 0.461181 prot_G00703 [chloroplast] → Coenzyme A [chloroplast] + [GL0301] TG(18:2(9Z,12Z)_18:2(9Z,12Z)_18:3(9Z,12Z,15Z)) [plastoglobuli]
   Genes: ATTaz_0_3G35880

113. phytyl ester synthase (PES_pg151_EXP_1), EC 2.3.1.-
   [FA0705] CoA 18:3(9Z,12Z,15Z) [Linolenoyl-CoA] [chloroplastMembrane] + [GL0201] DG(18:2(9Z,12Z)_18:3(9Z,12Z,15Z)) [chloroplastMembrane] + 0.459252 prot_G00003 [chloroplast] → Coenzyme A [chloroplast] + [GL0301] TG(18:2(9Z,12Z)_18:3(9Z,12Z,15Z)_18:3(9Z,12Z,15Z)) [plastoglobuli]
   Genes: ATTaz_0_1G50320

114. phytyl ester synthase (PES_pg151_EXP_2), EC 2.3.1.-
   [FA0705] CoA 18:3(9Z,12Z,15Z) [Linolenoyl-CoA] [chloroplastMembrane] + [GL0201] DG(18:2(9Z,12Z)_18:3(9Z,12Z,15Z)) [chloroplastMembrane] + 0.461181 prot_G00703 [chloroplast] → Coenzyme A [chloroplast] + [GL0301] TG(18:2(9Z,12Z)_18:3(9Z,12Z,15Z)_18:3(9Z,12Z,15Z)) [plastoglobuli]
   Genes: ATTaz_0_3G35880

115. phytyl ester synthase (PES_pg152_EXP_1), EC 2.3.1.-
   [FA0705] CoA 18:3(9Z,12Z,15Z) [Linolenoyl-CoA] [chloroplastMembrane] + [GL0201] DG(18:3(9Z,12Z,15Z)/18:3(9Z,12Z,15Z)) [chloroplastMembrane] + 0.459252 prot_G00003 [chloroplast] → Coenzyme A [chloroplast] + [GL0301] TG(18:3(9Z,12Z,15Z)/18:3(9Z,12Z,15Z)/18:3(9Z,12Z,15Z)) [plastoglobuli]
   Genes: ATTaz_0_1G50320

116. phytyl ester synthase (PES_pg152_EXP_2), EC 2.3.1.-
   [FA0705] CoA 18:3(9Z,12Z,15Z) [Linolenoyl-CoA] [chloroplastMembrane] + [GL0201] DG(18:3(9Z,12Z,15Z)/18:3(9Z,12Z,15Z)) [chloroplastMembrane] + 0.461181 prot_G00703 [chloroplast] → Coenzyme A [chloroplast] + [GL0301] TG(18:3(9Z,12Z,15Z)/18:3(9Z,12Z,15Z)/18:3(9Z,12Z,15Z)) [plastoglobuli]
   Genes: ATTaz_0_3G35880

117. phytyl ester synthase (PES_pg15_EXP_1), EC 2.3.1.-
   [FA0706] 16:0-acp [Hexadecanoyl-[acyl-carrier-protein]] [chloroplast] + [GL0201] DG(18:3(9Z,12Z,15Z)/16:3(7Z,10Z,13Z)), prokaryotic [chloroplastMembrane] + 0.459252 prot_G00003 [chloroplast] → holo-[acyl-carrier-protein] [chloroplast] + [GL0301] TG(16:0_16:3(7Z,10Z,13Z)_18:3(9Z,12Z,15Z)) [plastoglobuli]
   Genes: ATTaz_0_1G50320

118. phytyl ester synthase (PES_pg15_EXP_2), EC 2.3.1.-
   [FA0706] 16:0-acp [Hexadecanoyl-[acyl-carrier-protein]] [chloroplast] + [GL0201] DG(18:3(9Z,12Z,15Z)/16:3(7Z,10Z,13Z)), prokaryotic [chloroplastMembrane] + 0.461181 prot_G00703 [chloroplast] → holo-[acyl-carrier-protein] [chloroplast] + [GL0301] TG(16:0_16:3(7Z,10Z,13Z)_18:3(9Z,12Z,15Z)) [plastoglobuli]
   Genes: ATTaz_0_3G35880

119. phytyl ester synthase (PES_pg16_EXP_1), EC 2.3.1.-
   [FA0706] 16:0-acp [Hexadecanoyl-[acyl-carrier-protein]] [chloroplast] + [GL0201] DG(18:1(9Z)_18:2(9Z,12Z)) [chloroplastMembrane] + 0.459252 prot_G00003 [chloroplast] → holo-[acyl-carrier-protein] [chloroplast] + [GL0301] TG(16:0_18:1(9Z)_18:2(9Z,12Z)) [plastoglobuli]
   Genes: ATTaz_0_1G50320

120. phytyl ester synthase (PES_pg16_EXP_2), EC 2.3.1.-
   [FA0706] 16:0-acp [Hexadecanoyl-[acyl-carrier-protein]] [chloroplast] + [GL0201] DG(18:1(9Z)_18:2(9Z,12Z)) [chloroplastMembrane] + 0.461181 prot_G00703 [chloroplast] → holo-[acyl-carrier-protein] [chloroplast] + [GL0301] TG(16:0_18:1(9Z)_18:2(9Z,12Z)) [plastoglobuli]
   Genes: ATTaz_0_3G35880

121. phytyl ester synthase (PES_pg17_EXP_1), EC 2.3.1.-
   [FA0706] 16:0-acp [Hexadecanoyl-[acyl-carrier-protein]] [chloroplast] + [GL0201] DG(18:2(9Z,12Z)/18:2(9Z,12Z)) [chloroplastMembrane] + 0.459252 prot_G00003 [chloroplast] → holo-[acyl-carrier-protein] [chloroplast] + [GL0301] TG(18:2(9Z,12Z)/18:2(9Z,12Z)/16:0) [plastoglobuli]
   Genes: ATTaz_0_1G50320

122. phytyl ester synthase (PES_pg17_EXP_2), EC 2.3.1.-
   [FA0706] 16:0-acp [Hexadecanoyl-[acyl-carrier-protein]] [chloroplast] + [GL0201] DG(18:2(9Z,12Z)/18:2(9Z,12Z)) [chloroplastMembrane] + 0.461181 prot_G00703 [chloroplast] → holo-[acyl-carrier-protein] [chloroplast] + [GL0301] TG(18:2(9Z,12Z)/18:2(9Z,12Z)/16:0) [plastoglobuli]
   Genes: ATTaz_0_3G35880

123. phytyl ester synthase (PES_pg18_EXP_1), EC 2.3.1.-
   [FA0706] 16:0-acp [Hexadecanoyl-[acyl-carrier-protein]] [chloroplast] + [GL0201] DG(18:2(9Z,12Z)_18:3(9Z,12Z,15Z)) [chloroplastMembrane] + 0.459252 prot_G00003 [chloroplast] → holo-[acyl-carrier-protein] [chloroplast] + [GL0301] TG(16:0_18:2(9Z,12Z)_18:3(9Z,12Z,15Z)) [plastoglobuli]
   Genes: ATTaz_0_1G50320

124. phytyl ester synthase (PES_pg18_EXP_2), EC 2.3.1.-
   [FA0706] 16:0-acp [Hexadecanoyl-[acyl-carrier-protein]] [chloroplast] + [GL0201] DG(18:2(9Z,12Z)_18:3(9Z,12Z,15Z)) [chloroplastMembrane] + 0.461181 prot_G00703 [chloroplast] → holo-[acyl-carrier-protein] [chloroplast] + [GL0301] TG(16:0_18:2(9Z,12Z)_18:3(9Z,12Z,15Z)) [plastoglobuli]
   Genes: ATTaz_0_3G35880

125. phytyl ester synthase (PES_pg19_EXP_1), EC 2.3.1.-
   [FA0706] 16:0-acp [Hexadecanoyl-[acyl-carrier-protein]] [chloroplast] + [GL0201] DG(18:3(9Z,12Z,15Z)/18:3(9Z,12Z,15Z)) [chloroplastMembrane] + 0.459252 prot_G00003 [chloroplast] → holo-[acyl-carrier-protein] [chloroplast] + [GL0301] TG(16:0_18:3(9Z,12Z,15Z)_18:3(9Z,12Z,15Z)) [plastoglobuli]
   Genes: ATTaz_0_1G50320

126. phytyl ester synthase (PES_pg19_EXP_2), EC 2.3.1.-
   [FA0706] 16:0-acp [Hexadecanoyl-[acyl-carrier-protein]] [chloroplast] + [GL0201] DG(18:3(9Z,12Z,15Z)/18:3(9Z,12Z,15Z)) [chloroplastMembrane] + 0.461181 prot_G00703 [chloroplast] → holo-[acyl-carrier-protein] [chloroplast] + [GL0301] TG(16:0_18:3(9Z,12Z,15Z)_18:3(9Z,12Z,15Z)) [plastoglobuli]
   Genes: ATTaz_0_3G35880

127. phytyl ester synthase (PES_pg1_EXP_1), EC 2.3.1.-
   [FA0706] 16:0-acp [Hexadecanoyl-[acyl-carrier-protein]] [chloroplast] + [GL0201] DG(16:0/16:0) [chloroplastMembrane] + 0.459252 prot_G00003 [chloroplast] → holo-[acyl-carrier-protein] [chloroplast] + [GL0301] TG(16:0/16:0/16:0) [plastoglobuli]
   Genes: ATTaz_0_1G50320

128. phytyl ester synthase (PES_pg1_EXP_2), EC 2.3.1.-
   [FA0706] 16:0-acp [Hexadecanoyl-[acyl-carrier-protein]] [chloroplast] + [GL0201] DG(16:0/16:0) [chloroplastMembrane] + 0.461181 prot_G00703 [chloroplast] → holo-[acyl-carrier-protein] [chloroplast] + [GL0301] TG(16:0/16:0/16:0) [plastoglobuli]
   Genes: ATTaz_0_3G35880

129. phytyl ester synthase (PES_pg20_EXP_1), EC 2.3.1.-
   [FA0705] CoA 16:1(7Z) [cis-hexadec-7-enoyl-CoA] [chloroplastMembrane] + [GL0201] DG(16:0/16:0) [chloroplastMembrane] + 0.459252 prot_G00003 [chloroplast] → Coenzyme A [chloroplast] + [GL0301] TG(16:0_16:0_16:1(7Z)) [plastoglobuli]
   Genes: ATTaz_0_1G50320

130. phytyl ester synthase (PES_pg20_EXP_2), EC 2.3.1.-
   [FA0705] CoA 16:1(7Z) [cis-hexadec-7-enoyl-CoA] [chloroplastMembrane] + [GL0201] DG(16:0/16:0) [chloroplastMembrane] + 0.461181 prot_G00703 [chloroplast] → Coenzyme A [chloroplast] + [GL0301] TG(16:0_16:0_16:1(7Z)) [plastoglobuli]
   Genes: ATTaz_0_3G35880

131. phytyl ester synthase (PES_pg21_EXP_1), EC 2.3.1.-
   [FA0705] CoA 16:1(7Z) [cis-hexadec-7-enoyl-CoA] [chloroplastMembrane] + [GL0201] DG(16:1(7Z)_16:0) [chloroplastMembrane] + 0.459252 prot_G00003 [chloroplast] → Coenzyme A [chloroplast] + [GL0301] TG(16:0_16:1(7Z)_16:1(7Z)) [plastoglobuli]
   Genes: ATTaz_0_1G50320

132. phytyl ester synthase (PES_pg21_EXP_2), EC 2.3.1.-
   [FA0705] CoA 16:1(7Z) [cis-hexadec-7-enoyl-CoA] [chloroplastMembrane] + [GL0201] DG(16:1(7Z)_16:0) [chloroplastMembrane] + 0.461181 prot_G00703 [chloroplast] → Coenzyme A [chloroplast] + [GL0301] TG(16:0_16:1(7Z)_16:1(7Z)) [plastoglobuli]
   Genes: ATTaz_0_3G35880

133. phytyl ester synthase (PES_pg22_EXP_1), EC 2.3.1.-
   [FA0705] CoA 16:1(7Z) [cis-hexadec-7-enoyl-CoA] [chloroplastMembrane] + [GL0201] DG(16:1(7Z)/16:1(7Z)) [chloroplastMembrane] + 0.459252 prot_G00003 [chloroplast] → Coenzyme A [chloroplast] + [GL0301] TG(16:1(7Z)/16:1(7Z)/16:1(7Z)) [plastoglobuli]
   Genes: ATTaz_0_1G50320

134. phytyl ester synthase (PES_pg22_EXP_2), EC 2.3.1.-
   [FA0705] CoA 16:1(7Z) [cis-hexadec-7-enoyl-CoA] [chloroplastMembrane] + [GL0201] DG(16:1(7Z)/16:1(7Z)) [chloroplastMembrane] + 0.461181 prot_G00703 [chloroplast] → Coenzyme A [chloroplast] + [GL0301] TG(16:1(7Z)/16:1(7Z)/16:1(7Z)) [plastoglobuli]
   Genes: ATTaz_0_3G35880

135. phytyl ester synthase (PES_pg23_EXP_1), EC 2.3.1.-
   [FA0705] CoA 16:1(7Z) [cis-hexadec-7-enoyl-CoA] [chloroplastMembrane] + [GL0201] DG(16:1(7Z)_16:2(7Z,10Z)) [chloroplastMembrane] + 0.459252 prot_G00003 [chloroplast] → Coenzyme A [chloroplast] + [GL0301] TG(16:1(7Z)_16:1(7Z)_16:2(7Z,10Z)) [plastoglobuli]
   Genes: ATTaz_0_1G50320

136. phytyl ester synthase (PES_pg23_EXP_2), EC 2.3.1.-
   [FA0705] CoA 16:1(7Z) [cis-hexadec-7-enoyl-CoA] [chloroplastMembrane] + [GL0201] DG(16:1(7Z)_16:2(7Z,10Z)) [chloroplastMembrane] + 0.461181 prot_G00703 [chloroplast] → Coenzyme A [chloroplast] + [GL0301] TG(16:1(7Z)_16:1(7Z)_16:2(7Z,10Z)) [plastoglobuli]
   Genes: ATTaz_0_3G35880

137. phytyl ester synthase (PES_pg24_EXP_1), EC 2.3.1.-
   [FA0705] CoA 16:1(7Z) [cis-hexadec-7-enoyl-CoA] [chloroplastMembrane] + [GL0201] DG(16:2(7Z,10Z)/16:2(7Z,10Z)) [chloroplastMembrane] + 0.459252 prot_G00003 [chloroplast] → Coenzyme A [chloroplast] + [GL0301] TG(16:1(7Z)_16:2(7Z,10Z)_16:2(7Z,10Z)) [plastoglobuli]
   Genes: ATTaz_0_1G50320

138. phytyl ester synthase (PES_pg24_EXP_2), EC 2.3.1.-
   [FA0705] CoA 16:1(7Z) [cis-hexadec-7-enoyl-CoA] [chloroplastMembrane] + [GL0201] DG(16:2(7Z,10Z)/16:2(7Z,10Z)) [chloroplastMembrane] + 0.461181 prot_G00703 [chloroplast] → Coenzyme A [chloroplast] + [GL0301] TG(16:1(7Z)_16:2(7Z,10Z)_16:2(7Z,10Z)) [plastoglobuli]
   Genes: ATTaz_0_3G35880

139. phytyl ester synthase (PES_pg25_EXP_1), EC 2.3.1.-
   [FA0705] CoA 16:1(7Z) [cis-hexadec-7-enoyl-CoA] [chloroplastMembrane] + [GL0201] DG(16:2(7Z,10Z)/16:3(7Z,10Z,13Z)) [chloroplastMembrane] + 0.459252 prot_G00003 [chloroplast] → Coenzyme A [chloroplast] + [GL0301] TG(16:1(7Z)_16:2(7Z,10Z)_16:3(7Z,10Z,13Z)) [plastoglobuli]
   Genes: ATTaz_0_1G50320

140. phytyl ester synthase (PES_pg25_EXP_2), EC 2.3.1.-
   [FA0705] CoA 16:1(7Z) [cis-hexadec-7-enoyl-CoA] [chloroplastMembrane] + [GL0201] DG(16:2(7Z,10Z)/16:3(7Z,10Z,13Z)) [chloroplastMembrane] + 0.461181 prot_G00703 [chloroplast] → Coenzyme A [chloroplast] + [GL0301] TG(16:1(7Z)_16:2(7Z,10Z)_16:3(7Z,10Z,13Z)) [plastoglobuli]
   Genes: ATTaz_0_3G35880

141. phytyl ester synthase (PES_pg26_EXP_1), EC 2.3.1.-
   [FA0705] CoA 16:1(7Z) [cis-hexadec-7-enoyl-CoA] [chloroplastMembrane] + [GL0201] DG(18:1(9Z)/16:0), prokaryotic [chloroplastMembrane] + 0.459252 prot_G00003 [chloroplast] → Coenzyme A [chloroplast] + [GL0301] TG(16:0_16:1(7Z)_18:1(9Z)) [plastoglobuli]
   Genes: ATTaz_0_1G50320

142. phytyl ester synthase (PES_pg26_EXP_2), EC 2.3.1.-
   [FA0705] CoA 16:1(7Z) [cis-hexadec-7-enoyl-CoA] [chloroplastMembrane] + [GL0201] DG(18:1(9Z)/16:0), prokaryotic [chloroplastMembrane] + 0.461181 prot_G00703 [chloroplast] → Coenzyme A [chloroplast] + [GL0301] TG(16:0_16:1(7Z)_18:1(9Z)) [plastoglobuli]
   Genes: ATTaz_0_3G35880

143. phytyl ester synthase (PES_pg27_EXP_1), EC 2.3.1.-
   [FA0705] CoA 16:1(7Z) [cis-hexadec-7-enoyl-CoA] [chloroplastMembrane] + [GL0201] DG(18:1(9Z)/16:1(7Z)), prokaryotic [chloroplastMembrane] + 0.459252 prot_G00003 [chloroplast] → Coenzyme A [chloroplast] + [GL0301] TG(16:1(7Z)_16:1(7Z)_18:1(9Z)) [plastoglobuli]
   Genes: ATTaz_0_1G50320

144. phytyl ester synthase (PES_pg27_EXP_2), EC 2.3.1.-
   [FA0705] CoA 16:1(7Z) [cis-hexadec-7-enoyl-CoA] [chloroplastMembrane] + [GL0201] DG(18:1(9Z)/16:1(7Z)), prokaryotic [chloroplastMembrane] + 0.461181 prot_G00703 [chloroplast] → Coenzyme A [chloroplast] + [GL0301] TG(16:1(7Z)_16:1(7Z)_18:1(9Z)) [plastoglobuli]
   Genes: ATTaz_0_3G35880

145. phytyl ester synthase (PES_pg28_EXP_1), EC 2.3.1.-
   [FA0705] CoA 16:1(7Z) [cis-hexadec-7-enoyl-CoA] [chloroplastMembrane] + [GL0201] DG(16:0/18:3(9Z,12Z,15Z)), eukaryotic [chloroplastMembrane] + 0.459252 prot_G00003 [chloroplast] → Coenzyme A [chloroplast] + [GL0301] TG(16:0_16:1(7Z)_18:3(9Z,12Z,15Z)) [plastoglobuli]
   Genes: ATTaz_0_1G50320

146. phytyl ester synthase (PES_pg28_EXP_2), EC 2.3.1.-
   [FA0705] CoA 16:1(7Z) [cis-hexadec-7-enoyl-CoA] [chloroplastMembrane] + [GL0201] DG(16:0/18:3(9Z,12Z,15Z)), eukaryotic [chloroplastMembrane] + 0.461181 prot_G00703 [chloroplast] → Coenzyme A [chloroplast] + [GL0301] TG(16:0_16:1(7Z)_18:3(9Z,12Z,15Z)) [plastoglobuli]
   Genes: ATTaz_0_3G35880

147. phytyl ester synthase (PES_pg29_EXP_1), EC 2.3.1.-
   [FA0705] CoA 16:1(7Z) [cis-hexadec-7-enoyl-CoA] [chloroplastMembrane] + [GL0201] DG(18:1(9Z)/16:2(7Z,10Z)), prokaryotic [chloroplastMembrane] + 0.459252 prot_G00003 [chloroplast] → Coenzyme A [chloroplast] + [GL0301] TG(16:1(7Z)_16:2(7Z,10Z)_18:1(9Z)) [plastoglobuli]
   Genes: ATTaz_0_1G50320

148. phytyl ester synthase (PES_pg29_EXP_2), EC 2.3.1.-
   [FA0705] CoA 16:1(7Z) [cis-hexadec-7-enoyl-CoA] [chloroplastMembrane] + [GL0201] DG(18:1(9Z)/16:2(7Z,10Z)), prokaryotic [chloroplastMembrane] + 0.461181 prot_G00703 [chloroplast] → Coenzyme A [chloroplast] + [GL0301] TG(16:1(7Z)_16:2(7Z,10Z)_18:1(9Z)) [plastoglobuli]
   Genes: ATTaz_0_3G35880

149. phytyl ester synthase (PES_pg2_EXP_1), EC 2.3.1.-
   [FA0706] 16:0-acp [Hexadecanoyl-[acyl-carrier-protein]] [chloroplast] + [GL0201] DG(16:1(7Z)_16:0) [chloroplastMembrane] + 0.459252 prot_G00003 [chloroplast] → holo-[acyl-carrier-protein] [chloroplast] + [GL0301] TG(16:0_16:0_16:1(7Z)) [plastoglobuli]
   Genes: ATTaz_0_1G50320

150. phytyl ester synthase (PES_pg2_EXP_2), EC 2.3.1.-
   [FA0706] 16:0-acp [Hexadecanoyl-[acyl-carrier-protein]] [chloroplast] + [GL0201] DG(16:1(7Z)_16:0) [chloroplastMembrane] + 0.461181 prot_G00703 [chloroplast] → holo-[acyl-carrier-protein] [chloroplast] + [GL0301] TG(16:0_16:0_16:1(7Z)) [plastoglobuli]
   Genes: ATTaz_0_3G35880

151. phytyl ester synthase (PES_pg30_EXP_1), EC 2.3.1.-
   [FA0705] CoA 16:1(7Z) [cis-hexadec-7-enoyl-CoA] [chloroplastMembrane] + [GL0201] DG(18:2(9Z,12Z)/16:1(7Z)), prokaryotic [chloroplastMembrane] + 0.459252 prot_G00003 [chloroplast] → Coenzyme A [chloroplast] + [GL0301] TG(16:1(7Z)_16:1(7Z)_18:2(9Z,12Z)) [plastoglobuli]
   Genes: ATTaz_0_1G50320

152. phytyl ester synthase (PES_pg30_EXP_2), EC 2.3.1.-
   [FA0705] CoA 16:1(7Z) [cis-hexadec-7-enoyl-CoA] [chloroplastMembrane] + [GL0201] DG(18:2(9Z,12Z)/16:1(7Z)), prokaryotic [chloroplastMembrane] + 0.461181 prot_G00703 [chloroplast] → Coenzyme A [chloroplast] + [GL0301] TG(16:1(7Z)_16:1(7Z)_18:2(9Z,12Z)) [plastoglobuli]
   Genes: ATTaz_0_3G35880

153. phytyl ester synthase (PES_pg31_EXP_1), EC 2.3.1.-
   [FA0705] CoA 16:1(7Z) [cis-hexadec-7-enoyl-CoA] [chloroplastMembrane] + [GL0201] DG(18:2(9Z,12Z)/16:2(7Z,10Z)), prokaryotic [chloroplastMembrane] + 0.459252 prot_G00003 [chloroplast] → Coenzyme A [chloroplast] + [GL0301] TG(16:1(7Z)_16:2(7Z,10Z)_18:2(9Z,12Z)) [plastoglobuli]
   Genes: ATTaz_0_1G50320

154. phytyl ester synthase (PES_pg31_EXP_2), EC 2.3.1.-
   [FA0705] CoA 16:1(7Z) [cis-hexadec-7-enoyl-CoA] [chloroplastMembrane] + [GL0201] DG(18:2(9Z,12Z)/16:2(7Z,10Z)), prokaryotic [chloroplastMembrane] + 0.461181 prot_G00703 [chloroplast] → Coenzyme A [chloroplast] + [GL0301] TG(16:1(7Z)_16:2(7Z,10Z)_18:2(9Z,12Z)) [plastoglobuli]
   Genes: ATTaz_0_3G35880

155. phytyl ester synthase (PES_pg32_EXP_1), EC 2.3.1.-
   [FA0705] CoA 16:1(7Z) [cis-hexadec-7-enoyl-CoA] [chloroplastMembrane] + [GL0201] DG(18:2(9Z,12Z)/16:3(7Z,10Z,13Z)), prokaryotic [chloroplastMembrane] + 0.459252 prot_G00003 [chloroplast] → Coenzyme A [chloroplast] + [GL0301] TG(16:1(7Z)_16:3(7Z,10Z,13Z)_18:2(9Z,12Z)) [plastoglobuli]
   Genes: ATTaz_0_1G50320

156. phytyl ester synthase (PES_pg32_EXP_2), EC 2.3.1.-
   [FA0705] CoA 16:1(7Z) [cis-hexadec-7-enoyl-CoA] [chloroplastMembrane] + [GL0201] DG(18:2(9Z,12Z)/16:3(7Z,10Z,13Z)), prokaryotic [chloroplastMembrane] + 0.461181 prot_G00703 [chloroplast] → Coenzyme A [chloroplast] + [GL0301] TG(16:1(7Z)_16:3(7Z,10Z,13Z)_18:2(9Z,12Z)) [plastoglobuli]
   Genes: ATTaz_0_3G35880

157. phytyl ester synthase (PES_pg33_EXP_1), EC 2.3.1.-
   [FA0705] CoA 16:1(7Z) [cis-hexadec-7-enoyl-CoA] [chloroplastMembrane] + [GL0201] DG(18:3(9Z,12Z,15Z)/16:2(7Z,10Z)), prokaryotic [chloroplastMembrane] + 0.459252 prot_G00003 [chloroplast] → Coenzyme A [chloroplast] + [GL0301] TG(16:1(7Z)_16:2(7Z,10Z)_18:3(9Z,12Z,15Z)) [plastoglobuli]
   Genes: ATTaz_0_1G50320

158. phytyl ester synthase (PES_pg33_EXP_2), EC 2.3.1.-
   [FA0705] CoA 16:1(7Z) [cis-hexadec-7-enoyl-CoA] [chloroplastMembrane] + [GL0201] DG(18:3(9Z,12Z,15Z)/16:2(7Z,10Z)), prokaryotic [chloroplastMembrane] + 0.461181 prot_G00703 [chloroplast] → Coenzyme A [chloroplast] + [GL0301] TG(16:1(7Z)_16:2(7Z,10Z)_18:3(9Z,12Z,15Z)) [plastoglobuli]
   Genes: ATTaz_0_3G35880

159. phytyl ester synthase (PES_pg34_EXP_1), EC 2.3.1.-
   [FA0705] CoA 16:1(7Z) [cis-hexadec-7-enoyl-CoA] [chloroplastMembrane] + [GL0201] DG(18:3(9Z,12Z,15Z)/16:3(7Z,10Z,13Z)), prokaryotic [chloroplastMembrane] + 0.459252 prot_G00003 [chloroplast] → Coenzyme A [chloroplast] + [GL0301] TG(18:3(9Z,12Z,15Z)/16:3(7Z,10Z,13Z)/16:1(7Z)) [plastoglobuli]
   Genes: ATTaz_0_1G50320

160. phytyl ester synthase (PES_pg34_EXP_2), EC 2.3.1.-
   [FA0705] CoA 16:1(7Z) [cis-hexadec-7-enoyl-CoA] [chloroplastMembrane] + [GL0201] DG(18:3(9Z,12Z,15Z)/16:3(7Z,10Z,13Z)), prokaryotic [chloroplastMembrane] + 0.461181 prot_G00703 [chloroplast] → Coenzyme A [chloroplast] + [GL0301] TG(18:3(9Z,12Z,15Z)/16:3(7Z,10Z,13Z)/16:1(7Z)) [plastoglobuli]
   Genes: ATTaz_0_3G35880

161. phytyl ester synthase (PES_pg35_EXP_1), EC 2.3.1.-
   [FA0705] CoA 16:1(7Z) [cis-hexadec-7-enoyl-CoA] [chloroplastMembrane] + [GL0201] DG(18:1(9Z)_18:2(9Z,12Z)) [chloroplastMembrane] + 0.459252 prot_G00003 [chloroplast] → Coenzyme A [chloroplast] + [GL0301] TG(16:1(7Z)_18:1(9Z)_18:2(9Z,12Z)) [plastoglobuli]
   Genes: ATTaz_0_1G50320

162. phytyl ester synthase (PES_pg35_EXP_2), EC 2.3.1.-
   [FA0705] CoA 16:1(7Z) [cis-hexadec-7-enoyl-CoA] [chloroplastMembrane] + [GL0201] DG(18:1(9Z)_18:2(9Z,12Z)) [chloroplastMembrane] + 0.461181 prot_G00703 [chloroplast] → Coenzyme A [chloroplast] + [GL0301] TG(16:1(7Z)_18:1(9Z)_18:2(9Z,12Z)) [plastoglobuli]
   Genes: ATTaz_0_3G35880

163. phytyl ester synthase (PES_pg36_EXP_1), EC 2.3.1.-
   [FA0705] CoA 16:1(7Z) [cis-hexadec-7-enoyl-CoA] [chloroplastMembrane] + [GL0201] DG(18:2(9Z,12Z)/18:2(9Z,12Z)) [chloroplastMembrane] + 0.459252 prot_G00003 [chloroplast] → Coenzyme A [chloroplast] + [GL0301] TG(16:1(7Z)_18:2(9Z,12Z)_18:2(9Z,12Z)) [plastoglobuli]
   Genes: ATTaz_0_1G50320

164. phytyl ester synthase (PES_pg36_EXP_2), EC 2.3.1.-
   [FA0705] CoA 16:1(7Z) [cis-hexadec-7-enoyl-CoA] [chloroplastMembrane] + [GL0201] DG(18:2(9Z,12Z)/18:2(9Z,12Z)) [chloroplastMembrane] + 0.461181 prot_G00703 [chloroplast] → Coenzyme A [chloroplast] + [GL0301] TG(16:1(7Z)_18:2(9Z,12Z)_18:2(9Z,12Z)) [plastoglobuli]
   Genes: ATTaz_0_3G35880

165. phytyl ester synthase (PES_pg37_EXP_1), EC 2.3.1.-
   [FA0705] CoA 16:1(7Z) [cis-hexadec-7-enoyl-CoA] [chloroplastMembrane] + [GL0201] DG(18:2(9Z,12Z)_18:3(9Z,12Z,15Z)) [chloroplastMembrane] + 0.459252 prot_G00003 [chloroplast] → Coenzyme A [chloroplast] + [GL0301] TG(16:1(7Z)_18:2(9Z,12Z)_18:3(9Z,12Z,15Z)) [plastoglobuli]
   Genes: ATTaz_0_1G50320

166. phytyl ester synthase (PES_pg37_EXP_2), EC 2.3.1.-
   [FA0705] CoA 16:1(7Z) [cis-hexadec-7-enoyl-CoA] [chloroplastMembrane] + [GL0201] DG(18:2(9Z,12Z)_18:3(9Z,12Z,15Z)) [chloroplastMembrane] + 0.461181 prot_G00703 [chloroplast] → Coenzyme A [chloroplast] + [GL0301] TG(16:1(7Z)_18:2(9Z,12Z)_18:3(9Z,12Z,15Z)) [plastoglobuli]
   Genes: ATTaz_0_3G35880

167. phytyl ester synthase (PES_pg38_EXP_1), EC 2.3.1.-
   [FA0705] CoA 16:1(7Z) [cis-hexadec-7-enoyl-CoA] [chloroplastMembrane] + [GL0201] DG(18:3(9Z,12Z,15Z)/18:3(9Z,12Z,15Z)) [chloroplastMembrane] + 0.459252 prot_G00003 [chloroplast] → Coenzyme A [chloroplast] + [GL0301] TG(18:3(9Z,12Z,15Z)/18:3(9Z,12Z,15Z)/16:1(7Z)) [plastoglobuli]
   Genes: ATTaz_0_1G50320

168. phytyl ester synthase (PES_pg38_EXP_2), EC 2.3.1.-
   [FA0705] CoA 16:1(7Z) [cis-hexadec-7-enoyl-CoA] [chloroplastMembrane] + [GL0201] DG(18:3(9Z,12Z,15Z)/18:3(9Z,12Z,15Z)) [chloroplastMembrane] + 0.461181 prot_G00703 [chloroplast] → Coenzyme A [chloroplast] + [GL0301] TG(18:3(9Z,12Z,15Z)/18:3(9Z,12Z,15Z)/16:1(7Z)) [plastoglobuli]
   Genes: ATTaz_0_3G35880

169. phytyl ester synthase (PES_pg39_EXP_1), EC 2.3.1.-
   [FA0705] CoA 16:2(7Z,10Z) [(7Z,10Z)-Hexadecadienoyl-CoA] [chloroplastMembrane] + [GL0201] DG(16:0/16:0) [chloroplastMembrane] + 0.459252 prot_G00003 [chloroplast] → Coenzyme A [chloroplast] + [GL0301] TG(16:0/16:0/16:2(7Z,10Z)) [plastoglobuli]
   Genes: ATTaz_0_1G50320

170. phytyl ester synthase (PES_pg39_EXP_2), EC 2.3.1.-
   [FA0705] CoA 16:2(7Z,10Z) [(7Z,10Z)-Hexadecadienoyl-CoA] [chloroplastMembrane] + [GL0201] DG(16:0/16:0) [chloroplastMembrane] + 0.461181 prot_G00703 [chloroplast] → Coenzyme A [chloroplast] + [GL0301] TG(16:0/16:0/16:2(7Z,10Z)) [plastoglobuli]
   Genes: ATTaz_0_3G35880

171. phytyl ester synthase (PES_pg3_EXP_1), EC 2.3.1.-
   [FA0706] 16:0-acp [Hexadecanoyl-[acyl-carrier-protein]] [chloroplast] + [GL0201] DG(16:1(7Z)/16:1(7Z)) [chloroplastMembrane] + 0.459252 prot_G00003 [chloroplast] → holo-[acyl-carrier-protein] [chloroplast] + [GL0301] TG(16:0_16:1(7Z)_16:1(7Z)) [plastoglobuli]
   Genes: ATTaz_0_1G50320

172. phytyl ester synthase (PES_pg3_EXP_2), EC 2.3.1.-
   [FA0706] 16:0-acp [Hexadecanoyl-[acyl-carrier-protein]] [chloroplast] + [GL0201] DG(16:1(7Z)/16:1(7Z)) [chloroplastMembrane] + 0.461181 prot_G00703 [chloroplast] → holo-[acyl-carrier-protein] [chloroplast] + [GL0301] TG(16:0_16:1(7Z)_16:1(7Z)) [plastoglobuli]
   Genes: ATTaz_0_3G35880

173. phytyl ester synthase (PES_pg40_EXP_1), EC 2.3.1.-
   [FA0705] CoA 16:2(7Z,10Z) [(7Z,10Z)-Hexadecadienoyl-CoA] [chloroplastMembrane] + [GL0201] DG(16:1(7Z)_16:0) [chloroplastMembrane] + 0.459252 prot_G00003 [chloroplast] → Coenzyme A [chloroplast] + [GL0301] TG(16:0_16:1(7Z)_16:2(7Z,10Z)) [plastoglobuli]
   Genes: ATTaz_0_1G50320

174. phytyl ester synthase (PES_pg40_EXP_2), EC 2.3.1.-
   [FA0705] CoA 16:2(7Z,10Z) [(7Z,10Z)-Hexadecadienoyl-CoA] [chloroplastMembrane] + [GL0201] DG(16:1(7Z)_16:0) [chloroplastMembrane] + 0.461181 prot_G00703 [chloroplast] → Coenzyme A [chloroplast] + [GL0301] TG(16:0_16:1(7Z)_16:2(7Z,10Z)) [plastoglobuli]
   Genes: ATTaz_0_3G35880

175. phytyl ester synthase (PES_pg41_EXP_1), EC 2.3.1.-
   [FA0705] CoA 16:2(7Z,10Z) [(7Z,10Z)-Hexadecadienoyl-CoA] [chloroplastMembrane] + [GL0201] DG(16:1(7Z)/16:1(7Z)) [chloroplastMembrane] + 0.459252 prot_G00003 [chloroplast] → Coenzyme A [chloroplast] + [GL0301] TG(16:1(7Z)_16:1(7Z)_16:2(7Z,10Z)) [plastoglobuli]
   Genes: ATTaz_0_1G50320

176. phytyl ester synthase (PES_pg41_EXP_2), EC 2.3.1.-
   [FA0705] CoA 16:2(7Z,10Z) [(7Z,10Z)-Hexadecadienoyl-CoA] [chloroplastMembrane] + [GL0201] DG(16:1(7Z)/16:1(7Z)) [chloroplastMembrane] + 0.461181 prot_G00703 [chloroplast] → Coenzyme A [chloroplast] + [GL0301] TG(16:1(7Z)_16:1(7Z)_16:2(7Z,10Z)) [plastoglobuli]
   Genes: ATTaz_0_3G35880

177. phytyl ester synthase (PES_pg42_EXP_1), EC 2.3.1.-
   [FA0705] CoA 16:2(7Z,10Z) [(7Z,10Z)-Hexadecadienoyl-CoA] [chloroplastMembrane] + [GL0201] DG(16:1(7Z)_16:2(7Z,10Z)) [chloroplastMembrane] + 0.459252 prot_G00003 [chloroplast] → Coenzyme A [chloroplast] + [GL0301] TG(16:1(7Z)_16:2(7Z,10Z)_16:2(7Z,10Z)) [plastoglobuli]
   Genes: ATTaz_0_1G50320

178. phytyl ester synthase (PES_pg42_EXP_2), EC 2.3.1.-
   [FA0705] CoA 16:2(7Z,10Z) [(7Z,10Z)-Hexadecadienoyl-CoA] [chloroplastMembrane] + [GL0201] DG(16:1(7Z)_16:2(7Z,10Z)) [chloroplastMembrane] + 0.461181 prot_G00703 [chloroplast] → Coenzyme A [chloroplast] + [GL0301] TG(16:1(7Z)_16:2(7Z,10Z)_16:2(7Z,10Z)) [plastoglobuli]
   Genes: ATTaz_0_3G35880

179. phytyl ester synthase (PES_pg43_EXP_1), EC 2.3.1.-
   [FA0705] CoA 16:2(7Z,10Z) [(7Z,10Z)-Hexadecadienoyl-CoA] [chloroplastMembrane] + [GL0201] DG(16:2(7Z,10Z)/16:2(7Z,10Z)) [chloroplastMembrane] + 0.459252 prot_G00003 [chloroplast] → Coenzyme A [chloroplast] + [GL0301] TG(16:2(7Z,10Z)/16:2(7Z,10Z)/16:2(7Z,10Z)) [plastoglobuli]
   Genes: ATTaz_0_1G50320

180. phytyl ester synthase (PES_pg43_EXP_2), EC 2.3.1.-
   [FA0705] CoA 16:2(7Z,10Z) [(7Z,10Z)-Hexadecadienoyl-CoA] [chloroplastMembrane] + [GL0201] DG(16:2(7Z,10Z)/16:2(7Z,10Z)) [chloroplastMembrane] + 0.461181 prot_G00703 [chloroplast] → Coenzyme A [chloroplast] + [GL0301] TG(16:2(7Z,10Z)/16:2(7Z,10Z)/16:2(7Z,10Z)) [plastoglobuli]
   Genes: ATTaz_0_3G35880

181. phytyl ester synthase (PES_pg44_EXP_1), EC 2.3.1.-
   [FA0705] CoA 16:2(7Z,10Z) [(7Z,10Z)-Hexadecadienoyl-CoA] [chloroplastMembrane] + [GL0201] DG(16:2(7Z,10Z)/16:3(7Z,10Z,13Z)) [chloroplastMembrane] + 0.459252 prot_G00003 [chloroplast] → Coenzyme A [chloroplast] + [GL0301] TG(16:2(7Z,10Z)_16:2(7Z,10Z)_16:3(7Z,10Z,13Z)) [plastoglobuli]
   Genes: ATTaz_0_1G50320

182. phytyl ester synthase (PES_pg44_EXP_2), EC 2.3.1.-
   [FA0705] CoA 16:2(7Z,10Z) [(7Z,10Z)-Hexadecadienoyl-CoA] [chloroplastMembrane] + [GL0201] DG(16:2(7Z,10Z)/16:3(7Z,10Z,13Z)) [chloroplastMembrane] + 0.461181 prot_G00703 [chloroplast] → Coenzyme A [chloroplast] + [GL0301] TG(16:2(7Z,10Z)_16:2(7Z,10Z)_16:3(7Z,10Z,13Z)) [plastoglobuli]
   Genes: ATTaz_0_3G35880

183. phytyl ester synthase (PES_pg45_EXP_1), EC 2.3.1.-
   [FA0705] CoA 16:2(7Z,10Z) [(7Z,10Z)-Hexadecadienoyl-CoA] [chloroplastMembrane] + [GL0201] DG(18:1(9Z)/16:0), prokaryotic [chloroplastMembrane] + 0.459252 prot_G00003 [chloroplast] → Coenzyme A [chloroplast] + [GL0301] TG(16:0_16:2(7Z,10Z)_18:1(9Z)) [plastoglobuli]
   Genes: ATTaz_0_1G50320

184. phytyl ester synthase (PES_pg45_EXP_2), EC 2.3.1.-
   [FA0705] CoA 16:2(7Z,10Z) [(7Z,10Z)-Hexadecadienoyl-CoA] [chloroplastMembrane] + [GL0201] DG(18:1(9Z)/16:0), prokaryotic [chloroplastMembrane] + 0.461181 prot_G00703 [chloroplast] → Coenzyme A [chloroplast] + [GL0301] TG(16:0_16:2(7Z,10Z)_18:1(9Z)) [plastoglobuli]
   Genes: ATTaz_0_3G35880

185. phytyl ester synthase (PES_pg46_EXP_1), EC 2.3.1.-
   [FA0705] CoA 16:2(7Z,10Z) [(7Z,10Z)-Hexadecadienoyl-CoA] [chloroplastMembrane] + [GL0201] DG(18:1(9Z)/16:1(7Z)), prokaryotic [chloroplastMembrane] + 0.459252 prot_G00003 [chloroplast] → Coenzyme A [chloroplast] + [GL0301] TG(16:1(7Z)_16:2(7Z,10Z)_18:1(9Z)) [plastoglobuli]
   Genes: ATTaz_0_1G50320

186. phytyl ester synthase (PES_pg46_EXP_2), EC 2.3.1.-
   [FA0705] CoA 16:2(7Z,10Z) [(7Z,10Z)-Hexadecadienoyl-CoA] [chloroplastMembrane] + [GL0201] DG(18:1(9Z)/16:1(7Z)), prokaryotic [chloroplastMembrane] + 0.461181 prot_G00703 [chloroplast] → Coenzyme A [chloroplast] + [GL0301] TG(16:1(7Z)_16:2(7Z,10Z)_18:1(9Z)) [plastoglobuli]
   Genes: ATTaz_0_3G35880

187. phytyl ester synthase (PES_pg47_EXP_1), EC 2.3.1.-
   [FA0705] CoA 16:2(7Z,10Z) [(7Z,10Z)-Hexadecadienoyl-CoA] [chloroplastMembrane] + [GL0201] DG(16:0/18:3(9Z,12Z,15Z)), eukaryotic [chloroplastMembrane] + 0.459252 prot_G00003 [chloroplast] → Coenzyme A [chloroplast] + [GL0301] TG(16:0_16:2(7Z,10Z)_18:3(9Z,12Z,15Z)) [plastoglobuli]
   Genes: ATTaz_0_1G50320

188. phytyl ester synthase (PES_pg47_EXP_2), EC 2.3.1.-
   [FA0705] CoA 16:2(7Z,10Z) [(7Z,10Z)-Hexadecadienoyl-CoA] [chloroplastMembrane] + [GL0201] DG(16:0/18:3(9Z,12Z,15Z)), eukaryotic [chloroplastMembrane] + 0.461181 prot_G00703 [chloroplast] → Coenzyme A [chloroplast] + [GL0301] TG(16:0_16:2(7Z,10Z)_18:3(9Z,12Z,15Z)) [plastoglobuli]
   Genes: ATTaz_0_3G35880

189. phytyl ester synthase (PES_pg48_EXP_1), EC 2.3.1.-
   [FA0705] CoA 16:2(7Z,10Z) [(7Z,10Z)-Hexadecadienoyl-CoA] [chloroplastMembrane] + [GL0201] DG(18:1(9Z)/16:2(7Z,10Z)), prokaryotic [chloroplastMembrane] + 0.459252 prot_G00003 [chloroplast] → Coenzyme A [chloroplast] + [GL0301] TG(16:2(7Z,10Z)_16:2(7Z,10Z)_18:1(9Z)) [plastoglobuli]
   Genes: ATTaz_0_1G50320

190. phytyl ester synthase (PES_pg48_EXP_2), EC 2.3.1.-
   [FA0705] CoA 16:2(7Z,10Z) [(7Z,10Z)-Hexadecadienoyl-CoA] [chloroplastMembrane] + [GL0201] DG(18:1(9Z)/16:2(7Z,10Z)), prokaryotic [chloroplastMembrane] + 0.461181 prot_G00703 [chloroplast] → Coenzyme A [chloroplast] + [GL0301] TG(16:2(7Z,10Z)_16:2(7Z,10Z)_18:1(9Z)) [plastoglobuli]
   Genes: ATTaz_0_3G35880

191. phytyl ester synthase (PES_pg49_EXP_1), EC 2.3.1.-
   [FA0705] CoA 16:2(7Z,10Z) [(7Z,10Z)-Hexadecadienoyl-CoA] [chloroplastMembrane] + [GL0201] DG(18:2(9Z,12Z)/16:1(7Z)), prokaryotic [chloroplastMembrane] + 0.459252 prot_G00003 [chloroplast] → Coenzyme A [chloroplast] + [GL0301] TG(16:1(7Z)_16:2(7Z,10Z)_18:2(9Z,12Z)) [plastoglobuli]
   Genes: ATTaz_0_1G50320

192. phytyl ester synthase (PES_pg49_EXP_2), EC 2.3.1.-
   [FA0705] CoA 16:2(7Z,10Z) [(7Z,10Z)-Hexadecadienoyl-CoA] [chloroplastMembrane] + [GL0201] DG(18:2(9Z,12Z)/16:1(7Z)), prokaryotic [chloroplastMembrane] + 0.461181 prot_G00703 [chloroplast] → Coenzyme A [chloroplast] + [GL0301] TG(16:1(7Z)_16:2(7Z,10Z)_18:2(9Z,12Z)) [plastoglobuli]
   Genes: ATTaz_0_3G35880

193. phytyl ester synthase (PES_pg4_EXP_1), EC 2.3.1.-
   [FA0706] 16:0-acp [Hexadecanoyl-[acyl-carrier-protein]] [chloroplast] + [GL0201] DG(16:1(7Z)_16:2(7Z,10Z)) [chloroplastMembrane] + 0.459252 prot_G00003 [chloroplast] → holo-[acyl-carrier-protein] [chloroplast] + [GL0301] TG(16:0_16:1(7Z)_16:2(7Z,10Z)) [plastoglobuli]
   Genes: ATTaz_0_1G50320

194. phytyl ester synthase (PES_pg4_EXP_2), EC 2.3.1.-
   [FA0706] 16:0-acp [Hexadecanoyl-[acyl-carrier-protein]] [chloroplast] + [GL0201] DG(16:1(7Z)_16:2(7Z,10Z)) [chloroplastMembrane] + 0.461181 prot_G00703 [chloroplast] → holo-[acyl-carrier-protein] [chloroplast] + [GL0301] TG(16:0_16:1(7Z)_16:2(7Z,10Z)) [plastoglobuli]
   Genes: ATTaz_0_3G35880

195. phytyl ester synthase (PES_pg50_EXP_1), EC 2.3.1.-
   [FA0705] CoA 16:2(7Z,10Z) [(7Z,10Z)-Hexadecadienoyl-CoA] [chloroplastMembrane] + [GL0201] DG(18:2(9Z,12Z)/16:2(7Z,10Z)), prokaryotic [chloroplastMembrane] + 0.459252 prot_G00003 [chloroplast] → Coenzyme A [chloroplast] + [GL0301] TG(16:2(7Z,10Z)_16:2(7Z,10Z)_18:2(9Z,12Z)) [plastoglobuli]
   Genes: ATTaz_0_1G50320

196. phytyl ester synthase (PES_pg50_EXP_2), EC 2.3.1.-
   [FA0705] CoA 16:2(7Z,10Z) [(7Z,10Z)-Hexadecadienoyl-CoA] [chloroplastMembrane] + [GL0201] DG(18:2(9Z,12Z)/16:2(7Z,10Z)), prokaryotic [chloroplastMembrane] + 0.461181 prot_G00703 [chloroplast] → Coenzyme A [chloroplast] + [GL0301] TG(16:2(7Z,10Z)_16:2(7Z,10Z)_18:2(9Z,12Z)) [plastoglobuli]
   Genes: ATTaz_0_3G35880

197. phytyl ester synthase (PES_pg51_EXP_1), EC 2.3.1.-
   [FA0705] CoA 16:2(7Z,10Z) [(7Z,10Z)-Hexadecadienoyl-CoA] [chloroplastMembrane] + [GL0201] DG(18:2(9Z,12Z)/16:3(7Z,10Z,13Z)), prokaryotic [chloroplastMembrane] + 0.459252 prot_G00003 [chloroplast] → Coenzyme A [chloroplast] + [GL0301] TG(16:2(7Z,10Z)_16:3(7Z,10Z,13Z)_18:2(9Z,12Z)) [plastoglobuli]
   Genes: ATTaz_0_1G50320

198. phytyl ester synthase (PES_pg51_EXP_2), EC 2.3.1.-
   [FA0705] CoA 16:2(7Z,10Z) [(7Z,10Z)-Hexadecadienoyl-CoA] [chloroplastMembrane] + [GL0201] DG(18:2(9Z,12Z)/16:3(7Z,10Z,13Z)), prokaryotic [chloroplastMembrane] + 0.461181 prot_G00703 [chloroplast] → Coenzyme A [chloroplast] + [GL0301] TG(16:2(7Z,10Z)_16:3(7Z,10Z,13Z)_18:2(9Z,12Z)) [plastoglobuli]
   Genes: ATTaz_0_3G35880

199. phytyl ester synthase (PES_pg52_EXP_1), EC 2.3.1.-
   [FA0705] CoA 16:2(7Z,10Z) [(7Z,10Z)-Hexadecadienoyl-CoA] [chloroplastMembrane] + [GL0201] DG(18:3(9Z,12Z,15Z)/16:2(7Z,10Z)), prokaryotic [chloroplastMembrane] + 0.459252 prot_G00003 [chloroplast] → Coenzyme A [chloroplast] + [GL0301] TG(16:2(7Z,10Z)_16:2(7Z,10Z)_18:3(9Z,12Z,15Z)) [plastoglobuli]
   Genes: ATTaz_0_1G50320

200. phytyl ester synthase (PES_pg52_EXP_2), EC 2.3.1.-
   [FA0705] CoA 16:2(7Z,10Z) [(7Z,10Z)-Hexadecadienoyl-CoA] [chloroplastMembrane] + [GL0201] DG(18:3(9Z,12Z,15Z)/16:2(7Z,10Z)), prokaryotic [chloroplastMembrane] + 0.461181 prot_G00703 [chloroplast] → Coenzyme A [chloroplast] + [GL0301] TG(16:2(7Z,10Z)_16:2(7Z,10Z)_18:3(9Z,12Z,15Z)) [plastoglobuli]
   Genes: ATTaz_0_3G35880

201. phytyl ester synthase (PES_pg53_EXP_1), EC 2.3.1.-
   [FA0705] CoA 16:2(7Z,10Z) [(7Z,10Z)-Hexadecadienoyl-CoA] [chloroplastMembrane] + [GL0201] DG(18:3(9Z,12Z,15Z)/16:3(7Z,10Z,13Z)), prokaryotic [chloroplastMembrane] + 0.459252 prot_G00003 [chloroplast] → Coenzyme A [chloroplast] + [GL0301] TG(16:2(7Z,10Z)_16:3(7Z,10Z,13Z)_18:3(9Z,12Z,15Z)) [plastoglobuli]
   Genes: ATTaz_0_1G50320

202. phytyl ester synthase (PES_pg53_EXP_2), EC 2.3.1.-
   [FA0705] CoA 16:2(7Z,10Z) [(7Z,10Z)-Hexadecadienoyl-CoA] [chloroplastMembrane] + [GL0201] DG(18:3(9Z,12Z,15Z)/16:3(7Z,10Z,13Z)), prokaryotic [chloroplastMembrane] + 0.461181 prot_G00703 [chloroplast] → Coenzyme A [chloroplast] + [GL0301] TG(16:2(7Z,10Z)_16:3(7Z,10Z,13Z)_18:3(9Z,12Z,15Z)) [plastoglobuli]
   Genes: ATTaz_0_3G35880

203. phytyl ester synthase (PES_pg54_EXP_1), EC 2.3.1.-
   [FA0705] CoA 16:2(7Z,10Z) [(7Z,10Z)-Hexadecadienoyl-CoA] [chloroplastMembrane] + [GL0201] DG(18:1(9Z)_18:2(9Z,12Z)) [chloroplastMembrane] + 0.459252 prot_G00003 [chloroplast] → Coenzyme A [chloroplast] + [GL0301] TG(16:2(7Z,10Z)_18:1(9Z)_18:2(9Z,12Z)) [plastoglobuli]
   Genes: ATTaz_0_1G50320

204. phytyl ester synthase (PES_pg54_EXP_2), EC 2.3.1.-
   [FA0705] CoA 16:2(7Z,10Z) [(7Z,10Z)-Hexadecadienoyl-CoA] [chloroplastMembrane] + [GL0201] DG(18:1(9Z)_18:2(9Z,12Z)) [chloroplastMembrane] + 0.461181 prot_G00703 [chloroplast] → Coenzyme A [chloroplast] + [GL0301] TG(16:2(7Z,10Z)_18:1(9Z)_18:2(9Z,12Z)) [plastoglobuli]
   Genes: ATTaz_0_3G35880

205. phytyl ester synthase (PES_pg55_EXP_1), EC 2.3.1.-
   [FA0705] CoA 16:2(7Z,10Z) [(7Z,10Z)-Hexadecadienoyl-CoA] [chloroplastMembrane] + [GL0201] DG(18:2(9Z,12Z)/18:2(9Z,12Z)) [chloroplastMembrane] + 0.459252 prot_G00003 [chloroplast] → Coenzyme A [chloroplast] + [GL0301] TG(16:2(7Z,10Z)_18:2(9Z,12Z)_18:2(9Z,12Z)) [plastoglobuli]
   Genes: ATTaz_0_1G50320

206. phytyl ester synthase (PES_pg55_EXP_2), EC 2.3.1.-
   [FA0705] CoA 16:2(7Z,10Z) [(7Z,10Z)-Hexadecadienoyl-CoA] [chloroplastMembrane] + [GL0201] DG(18:2(9Z,12Z)/18:2(9Z,12Z)) [chloroplastMembrane] + 0.461181 prot_G00703 [chloroplast] → Coenzyme A [chloroplast] + [GL0301] TG(16:2(7Z,10Z)_18:2(9Z,12Z)_18:2(9Z,12Z)) [plastoglobuli]
   Genes: ATTaz_0_3G35880